70255.15 (emmamglass/ProbioticsAndWomensHealth): Galactose metabolism
Organism: Staphylococcus condimenti
16 reactions and 23 genes.
The model file names no subsystems; reactions are grouped by the subsystem or pathway that their identifiers have in BiGG, VMH, KEGG or MetaCyc, so a group may be only a fragment of its pathway.
Gene identifiers with a prefix, such as ljo:LJ_0125, appear to be sequence matches in KEGG and can belong to other species.

reaction | equation | compartment | EC | gene rule | PMID
rxn06934_c: Protein-N(pai)-phosphohistidine:sugar N(pai)-phosphotransferase | Dulcose + Protein N-pros-phosphohistidine <-> Galactitol 1-phosphate + Protein histidine | cytosol | 2.7.1.69 | ljo:LJ_0125 | -
rxn15459_c: Protein-N(pai)-phosphohistidine:sugar N(pai)-phosphotransferase | beta-Lactose + Protein N-pros-phosphohistidine <-> Lactose-6-phosphate + Protein histidine | cytosol | 2.7.1.69 | scv:A4G25_04600 or sca:SCA_0668 | -
rxn02332_c: Lactose 6-phosphate 6-phosphogalactohydrolase | H2O + Lactose-6-phosphate <-> beta-D-Glucose + 6-Phospho-D-galactose | cytosol | 3.2.1.85 | scv:A4G25_04355 | -
rxn02318_c: D-Galactose 6-phosphate ketol-isomerase | 6-Phospho-D-galactose <-> D-Tagatose 6-phosphate | cytosol | 5.3.1.26 | scv:A4G25_04330 or scv:A4G25_04325 | -
rxn32803_c: CTP:D-Tagatose 6-phosphate 1-phosphotransferase | CTP + D-Tagatose 6-phosphate <-> D-Tagatose 1,6-biphosphate + H+ + CDP | cytosol | 2.7.1.11 | scv:A4G25_00985 | -
rxn32571_c: ITP:D-Tagatose 6-phosphate 1-phosphotransferase | ITP + D-Tagatose 6-phosphate <-> IDP + H+ + D-Tagatose 1,6-biphosphate | cytosol | 2.7.1.11 | scv:A4G25_00985 | -
rxn32492_c: UTP:D-Tagatose 6-phosphate 1-phosphotransferase | UTP + D-Tagatose 6-phosphate <-> UDP + H+ + D-Tagatose 1,6-biphosphate | cytosol | 2.7.1.11 | scv:A4G25_00985 | -
rxn33087_c: ATP:D-tagatose-6-phosphate 1-phosphotransferase | ATP + D-Tagatose 6-phosphate <-> ADP + H+ + D-Tagatose 1,6-biphosphate | cytosol | 2.7.1.11, 2.7.1.144, 2.7.1.56 | scv:A4G25_00985 or scv:A4G25_04335 | -
rxn00787_c: D-Tagatose 1,6-Bisphosphate D-Glyceraldehyde-3-Phosphate-Lyase (Glycerone-Phosphate-Forming) | D-Tagatose 1,6-biphosphate <-> Glycerone-phosphate + Glyceraldehyde3-phosphate | cytosol | 4.1.2.40 | sus:Acid_1436 or sca:SCA_0672 | -
rxn38829_c: 4-epimerase | UDP-glucose <-> UDP-galactose | cytosol | 5.1.3.2 | bgd:bgla_2g26160 or scv:A4G25_09890 or scv:A4G25_09420 or scv:A4G25_11275 or sca:SCA_2099 or hax:BALOs_1232 or puv:PUV_23990 | -
rxn00701_c: UDPglucose:alpha-D-galactose-1-phosphate uridylyltransferase | D-Galactose 1-phosphate + UDP-glucose <-> UDP-galactose + Glucose-1-phosphate | cytosol | 2.7.7.12 | scv:A4G25_11280 | -
rxn33560_c: Stachyose Fructohydrolase | Stachyose + H2O <-> Manninotriose + D-Fructose | cytosol | 3.2.1.26 | scv:A4G25_12445 | -
rxn33488_c: Sucrose Alpha-Glucohydrolase | H2O + Sucrose <-> D-Fructose + ALPHA-D-GLUCOSE | cytosol | 3.2.1.10, 3.2.1.20, 3.2.1.26 | scv:A4G25_12445 or dco:SAMEA4475696_1400 or laci:CW733_16145 | -
rxn31954_c: Raffinose Fructohydrolase | Melitose + H2O <-> Melibiose + D-Fructose | cytosol | 3.2.1.26 | scv:A4G25_12445 | -
rxn35560_c: Lactose galactohydrolase | beta-Lactose + H2O <-> beta D-Galactose + ALPHA-D-GLUCOSE | cytosol | 3.2.1.108 | scv:A4G25_10320 | -
rxn34770_c: ATP:D-galactose 1-phosphotransferase | ATP + Galactose <-> ADP + H+ + D-Galactose 1-phosphate | cytosol | 2.7.1.6 | scv:A4G25_11270 | -